One subsystem of YL27 (AGStecher/OMM12-Resource), a genome-scale metabolic model of an organism or community that the file does not name: 3 reactions and 2 genes.

- NADH + 2 fe3 => H+ + NAD + 2 Fe2+ in the cytosol. Fe2+:NAD+ oxidoreductase (EC 1.16.1.7), no gene assigned.
- 2 H+ + 2 O2- => O2 + H2O2 in the cytosol. Superoxide:superoxide oxidoreductase (EC 1.15.1.1), encoded by QQR09504_1.
- L-Methionine + 2-Oxo acid <=> H+ + 4-methylthio 2-oxobutyrate + L-Amino acid in the cytosol. L-methionine:2-oxo-acid aminotransferase (EC 2.6.1.88), encoded by QQR10070_1.

Genes: QQR09504_1, QQR10070_1

Subsystem: ethylene biosynthesis III (microbes)